EMBL GEMs Lactobacillus parabrevis ATCC 53295 RODS DW: Threonine and Lysine Metabolism
Organism: Lactobacillus parabrevis ATCC 53295 RODS DW
8 reactions and 4 genes.
The model file names no subsystems; reactions are grouped by the subsystem or pathway that their identifiers have in BiGG, VMH, KEGG or MetaCyc, so a group may be only a fragment of its pathway.

reaction | equation | compartment | EC | gene rule | PMID
Aspartate-semialdehyde dehydrogenase | L-Aspartate 4-semialdehyde + NADP+ + Phosphate <=> 4-Phospho-L-aspartate + H+ + NADPH | cytosol | 1.2.1.11 | - | -
Aspartate kinase | L-Aspartate + ATP <=> 4-Phospho-L-aspartate + ADP | cytosol | 2.7.2.4 | - | -
L-allo-threonine dehydrogenase | L-Allo-threonine + NADP+ <=> L-2-Amino-3-oxobutanoate + H+ + NADPH | cytosol | 1.1.1.381 | WP_020088494.1 or WP_020089241.1 | -
Dihydrodipicolinate synthase | L-Aspartate 4-semialdehyde + Pyruvate => 2,3-Dihydrodipicolinate + H+ + 2 H2O | cytosol | - | - | -
Succinyl-diaminopimelate desuccinylase | H2O + N-Succinyl-LL-2,6-diaminoheptanedioate => LL-2,6-Diaminoheptanedioate + Succinate | cytosol | 3.5.1.18 | WP_020089726.1 or WP_020090400.1 | -
Diaminopimelate epimerase | LL-2,6-Diaminoheptanedioate <=> Meso-2,6-Diaminoheptanedioate | cytosol | 5.1.1.7 | - | -
Succinyldiaminopimelate transaminase | 2-Oxoglutarate + N-Succinyl-LL-2,6-diaminoheptanedioate <=> L-Glutamate + N-Succinyl-2-L-amino-6-oxoheptanedioate | cytosol | 2.6.1.17 | - | -
Tetrahydrodipicolinate succinylase | H2O + Succinyl-CoA + 2,3,4,5-Tetrahydrodipicolinate => CoA + N-Succinyl-2-L-amino-6-oxoheptanedioate | cytosol | 2.3.1.117 | - | -

Genes: WP_020088494.1, WP_020089241.1, WP_020089726.1, WP_020090400.1